Pathway: Lysine degradation - Citrobacter sp. CRE-46
KEGG pathway cie00310
Organism: Citrobacter sp. CRE-46 (Prokaryotes > Bacteria > Enterobacteria > Citrobacter)
Genes are placed on KEGG's reference pathway by orthology. The organism may not use every step.
Class: Metabolism > Amino acid metabolism

Lysine degradation, bacteria, L-lysine => succinate (module M00956, complete in this genome)
Step 1: L-Lysine => Cadaverine. L-Lysine <=> Cadaverine + CO2 (R00462, EC 4.1.1.18). Catalysed by lysine decarboxylase: ldcC (AN232_25540).
Step 2: Cadaverine => 5-Aminopentanal. Cadaverine + 2-Oxoglutarate <=> 5-Aminopentanal + L-Glutamate (R12214, EC 2.6.1.82). Catalysed by putrescine aminotransferase: ygjG (AN232_07815).
Step 3: 5-Aminopentanal => 5-Aminopentanoate. 5-Aminopentanal + NAD+ + H2O <=> 5-Aminopentanoate + NADH + H+ (R12215, EC 1.2.1.19). Catalysed by aminobutyraldehyde dehydrogenase: patD (AN232_17625).
Step 4: 5-Aminopentanoate <=> 5-Oxopentanoate. 5-Aminopentanoate + 2-Oxoglutarate <=> 5-Oxopentanoate + L-Glutamate (R02274, EC 2.6.1.48). Catalysed by 4-aminobutyrate aminotransferase / (S)-3-amino-2-methylpropionate transaminase / 5-aminovalerate transaminase: AN232_10165.
Step 5: 5-Oxopentanoate <=> Glutarate. 5-Oxopentanoate + NAD+ + H2O <=> Glutarate + NADH + H+ (R02401, EC 1.2.1.20). Catalysed by succinate-semialdehyde dehydrogenase / glutarate-semialdehyde dehydrogenase: AN232_10170.
Step 6: Glutarate + 2-Oxoglutarate => (S)-2-Hydroxyglutarate + Succinate. Glutarate + 2-Oxoglutarate + Oxygen <=> (S)-2-Hydroxyglutarate + Succinate + CO2 (R12216, EC 1.14.11.64). Catalysed by glutarate dioxygenase: AN232_10180.
Step 7: (S)-2-Hydroxyglutarate => 2-Oxoglutarate. (S)-2-Hydroxyglutarate + Quinone <=> 2-Oxoglutarate + Hydroquinone (R12217, EC 1.1.5.13). Catalysed by (S)-2-hydroxyglutarate dehydrogenase: AN232_10175.

Lysine degradation, bacteria, L-lysine => glutarate => succinate/acetyl-CoA (module M00957, partly present)
Step 1: L-Lysine => 5-Aminopentanamide. Reaction R00449. No gene is listed for this step.
Step 2: 5-Aminopentanamide => 5-Aminopentanoate. Reaction R02273. No gene is listed for this step.
Step 3: 5-Aminopentanoate <=> 5-Oxopentanoate. Reaction R02274 (AN232_10165), as in step 4 of module M00956.
Step 4: 5-Oxopentanoate <=> Glutarate. Reaction R02401 (AN232_10170), as in step 5 of module M00956.
Step 5: Glutarate + 2-Oxoglutarate => (S)-2-Hydroxyglutarate + Succinate. Reaction R12216 (AN232_10180), as in step 6 of module M00956.
Step 6: (S)-2-Hydroxyglutarate => 2-Oxoglutarate. Reaction R12217 (AN232_10175), as in step 7 of module M00956.
Step 7: From the product of step 4: Glutarate => Glutaryl-CoA. Reaction R13035. No gene is listed for this step.
Step 8: Glutaryl-CoA => Crotonoyl-CoA. Reaction R02488. No gene is listed for this step.
Step 9: Crotonoyl-CoA => (S)-3-Hydroxybutanoyl-CoA. (S)-3-Hydroxybutanoyl-CoA <=> Crotonoyl-CoA + H2O (R03026, EC 4.2.1.17). Catalysed by 3-hydroxyacyl-CoA dehydrogenase / enoyl-CoA hydratase / 3-hydroxybutyryl-CoA epimerase: fadJ (AN232_12145); 3-hydroxyacyl-CoA dehydrogenase / enoyl-CoA hydratase / 3-hydroxybutyryl-CoA epimerase / enoyl-CoA isomerase: fadB (AN232_03800).
Step 10: (S)-3-Hydroxybutanoyl-CoA <=> Acetoacetyl-CoA. (S)-3-Hydroxybutanoyl-CoA + NAD+ <=> Acetoacetyl-CoA + NADH + H+ (R01975, EC 1.1.1.35). Catalysed by 3-hydroxyacyl-CoA dehydrogenase / enoyl-CoA hydratase / 3-hydroxybutyryl-CoA epimerase: fadJ; 3-hydroxyacyl-CoA dehydrogenase / enoyl-CoA hydratase / 3-hydroxybutyryl-CoA epimerase / enoyl-CoA isomerase: fadB.
Step 11: Acetoacetyl-CoA => Acetyl-CoA. 2 Acetyl-CoA <=> CoA + Acetoacetyl-CoA (R00238, EC 2.3.1.9). Catalysed by acetyl-CoA C-acetyltransferase: AN232_09160, AN232_17935, AN232_12615.

Further reactions
L-Lysine <=> D-Lysine (R00460, EC 5.1.1.10). Catalysed by amino-acid racemase: AN232_09185.
2-Oxoadipate => (R)-2-Hydroxyglutarate. 2-Oxoadipate + Oxygen <=> (R)-2-Hydroxyglutarate + CO2 (R13011, EC 1.13.11.93). Catalysed by 2-oxoadipate dioxygenase/decarboxylase: AN232_17495.
(R)-2-Hydroxyglutarate <=> 2-Oxoglutarate (R13036, EC 1.1.-.-). Catalysed by (R)-2-hydroxyglutarate dehydrogenase: AN232_19050.
[Dihydrolipoyllysine-residue succinyltransferase] S-glutaryldihydrolipoyllysine => Glutaryl-CoA. Glutaryl-CoA + Enzyme N6-(dihydrolipoyl)lysine <=> CoA + [Dihydrolipoyllysine-residue succinyltransferase] S-glutaryldihydrolipoyllysine (R02571, EC 2.3.1.61). Catalysed by 2-oxoglutarate dehydrogenase E2 component (dihydrolipoamide succinyltransferase): AN232_22765.
Enzyme N6-(dihydrolipoyl)lysine => Enzyme N6-(lipoyl)lysine. Enzyme N6-(dihydrolipoyl)lysine + NAD+ <=> Enzyme N6-(lipoyl)lysine + NADH + H+ (R07618, EC 1.8.1.4). Catalysed by dihydrolipoyl dehydrogenase: lpdA (AN232_25885).
Acetoacetate + Butanoyl-CoA => Acetoacetyl-CoA. Butanoyl-CoA + Acetoacetate <=> Butanoic acid + Acetoacetyl-CoA (R01365, EC 2.8.3.9). Catalysed by acetate CoA/acetoacetate CoA-transferase alpha subunit: AN232_12630; acetate CoA/acetoacetate CoA-transferase beta subunit: AN232_12625.

Compounds on the reference map, across all species
Acetyl-CoA; 2-Oxoglutarate; Glycine; Succinate; L-Lysine; Thiamin diphosphate; Butanoyl-CoA; Acetoacetate; 2-Oxoadipate; Acetoacetyl-CoA; L-Pipecolate; 5-Aminopentanoate; N6-(L-1,3-Dicarboxypropyl)-L-lysine; (S)-2,3,4,5-Tetrahydropyridine-2-carboxylate; Carnitine; Glutarate; Glutaryl-CoA; D-Lysine; Crotonoyl-CoA; L-2-Aminoadipate; 5-Aminopentanamide; (R)-2-Hydroxyglutarate; (3S)-3,6-Diaminohexanoate; (S)-3-Hydroxybutanoyl-CoA; 4-Trimethylammoniobutanal; 4-Trimethylammoniobutanoate; (3S,5S)-3,5-Diaminohexanoate; Procollagen 5-hydroxy-L-lysine; (3S)-3-Hydroxy-N6,N6,N6-trimethyl-L-lysine; Cadaverine; Protein lysine; N6-Acetyl-L-lysine; 5-Acetamidopentanoate; (S)-2-Hydroxyglutarate; 6-Amino-2-oxohexanoate; 5-Oxopentanoate; 5-Phosphooxy-L-lysine; (S)-5-Amino-3-oxohexanoic acid; N6,N6,N6-Trimethyl-L-lysine; D-Lysopine; L-2-Aminoadipate 6-semialdehyde; Delta1-Piperideine-2-carboxylate; 5-(D-Galactosyloxy)-L-lysine-procollagen; (2R,5S)-2,5-Diaminohexanoate; L-3-Aminobutyryl-CoA; Protein N6-methyl-L-lysine; Protein N6,N6-dimethyl-L-lysine; Protein N6,N6,N6-trimethyl-L-lysine; 6-Acetamido-2-oxohexanoate; 2-Amino-5-oxohexanoate; [Dihydrolipoyllysine-residue succinyltransferase] S-glutaryldihydrolipoyllysine; 5-Aminopentanal; Enzyme N6-(lipoyl)lysine; Enzyme N6-(dihydrolipoyl)lysine; L-Hydroxylysine; 4-Carboxy-1-hydroxybutyryl-ThPP

Modules complete in this genome
Lysine degradation, bacteria, L-lysine => succinate (M00956)

Related pathways
Citrate cycle (TCA cycle); Lysine biosynthesis; Biotin metabolism
